TBE6-bin-03 (celawson87/reverseEcology): Thiamine metabolism
Organism: an organism or community that the file does not name
3 reactions and 3 genes.
The model file names no subsystems; reactions are grouped by the subsystem or pathway that their identifiers have in BiGG, VMH, KEGG or MetaCyc, so a group may be only a fragment of its pathway.

1. 2 methyl 4 amino 5 hydroxymethylpyrimidine diphosphate 4 methyl 5 2 phosphoethyl thiazole 2 methyl 4 aminopyridine 5 methenyltransferase, EC 2.5.1.3
   4-Methyl-5--2-phosphoethyl-thiazole + 4-Amino-2-methyl-5-diphosphomethylpyrimidine ⇌ PPi + Thiamine phosphate  (cytosol)
   Genes: TBE6-bin-03_CDS_1511

2. glycine oxidase, EC 1.4.3.19
   O2 + Glycine ⇌ H2O2 + H+ + Iminoglycine  (cytosol)
   Genes: TBE6-bin-03_CDS_1515

3. 1-Deoxy-D-xylulose-5-phosphate pyruvate-lyase (carboxylating), EC 2.2.1.7
   Pyruvate + H+ + Glyceraldehyde3-phosphate → CO2 + 1-deoxy-D-xylulose5-phosphate  (cytosol)
   Genes: TBE6-bin-03_CDS_2440

Genes: TBE6-bin-03_CDS_1511, TBE6-bin-03_CDS_1515, TBE6-bin-03_CDS_2440